1261067.4 (emmamglass/bacterialvaginosis_interactions): Chloroalkane and chloroalkene degradation
Organism: Gardnerella vaginalis JCP8151A
3 reactions and 3 genes.
The model file names no subsystems; reactions are grouped by the subsystem or pathway that their identifiers have in BiGG, VMH, KEGG or MetaCyc, so a group may be only a fragment of its pathway.
Gene identifiers with a prefix, such as mmob:F6R98_04795, appear to be sequence matches in KEGG and can belong to other species.

1. Reduced Ferredoxin:Acetylene Oxidoreductase (Atp-Hydrolysing) (rxn06926_c), EC 1.18.6.1
   Ethyne + H2O + ATP + H+ + Reducedferredoxin <-> Ethylene + ADP + Phosphate + Oxidizedferredoxin  (cytosol)
   Genes: mmob:F6R98_04795

2. cis-3-Chloro-2-propene-1-ol:NAD+ oxidoreductase (rxn14089_c), EC 1.1.1.1
   cis-3-Chloro-2-propene-1-ol + NAD <-> cis-3-Chloroallyl aldehyde + NADH + H+  (cytosol)
   Genes: gvh:HMPREF9231_0240 or gvg:HMPREF0421_20841

3. rxn04782 (rxn04782_c), EC 4.1.1.-
   3-Oxopropanoate + H+ <-> CO2 + Acetaldehyde  (cytosol)

Genes: mmob:F6R98_04795, gvh:HMPREF9231_0240, gvg:HMPREF0421_20841